Central Metabolism in an organism or community that the file does not name
Subsystem of SRR9274569.asm1 (Gibbons-Lab/2021_microbiome_course_data), a genome-scale metabolic model of an organism or community that the file does not name. It holds 3 reactions and 4 genes.
The model file names no subsystems; reactions are grouped by the subsystem or pathway that their identifiers have in BiGG, VMH, KEGG or MetaCyc, so a group may be only a fragment of its pathway.

reaction | equation | compartment | EC | gene rule | PMID
1,3-propanediol dehydrogenase | 3-Hydroxypropanal + H+ + NADH <-> 1,3-Propanediol + NAD+ | cytosol | 1.1.1.202 | k141_39_418 | -
Fumarate reductase / succinate dehydrogenase (irreversible) (periplasmic, membrane potential dissipating) | 2 H+ [periplasm] + Menaquinone 8 [cytosol] + Succinate [cytosol] -> Fumarate [cytosol] + 2 H+ [cytosol] + Menaquinol 8 [cytosol] | several | - | k141_39_619 and k141_39_620 | -
Pyruvate,phosphate dikinase. | ATP + Phosphate + Pyruvate -> AMP + H+ + Phosphoenolpyruvate + Diphosphate | cytosol | 2.7.9.1 | k141_39_182 | -